The Consensus Genome-Scale Metabolic Model of Yeast (SysBioChalmers/MESBcourse): Reactions with no subsystem (part 9 of 11)
Organism: an organism or community that the file does not name
1840 reactions and 383 genes.

- phosphatidylethanolamine (1-18:0, 2-16:1) [endoplasmic reticulum membrane] <-> phosphatidylethanolamine (1-18:0, 2-16:1) [cell envelope]. phosphatidylethanolamine (1-18:0, 2-16:1) transport, ER membrane-cell envelope, no gene assigned.
- phosphatidylethanolamine (1-18:1, 2-16:1) [mitochondrial membrane] <-> phosphatidylethanolamine (1-18:1, 2-16:1) [endoplasmic reticulum membrane]. phosphatidylethanolamine (1-18:1, 2-16:1) transport, mitochondrial membrane-ER membrane, no gene assigned.
- phosphatidylethanolamine (1-18:1, 2-16:1) [endoplasmic reticulum membrane] -> 0.715992 phosphatidylethanolamine backbone [endoplasmic reticulum membrane] + 0.254413 C16:1 chain [cytoplasm] + 0.282467 C18:1 chain [cytoplasm]. phosphatidylethanolamine (1-18:1, 2-16:1) [endoplasmic reticulum membrane] SLIME rxn, no gene assigned.
- phosphatidylethanolamine (1-18:1, 2-16:1) [endoplasmic reticulum membrane] <-> phosphatidylethanolamine (1-18:1, 2-16:1) [lipid particle]. phosphatidylethanolamine (1-18:1, 2-16:1) transport, ER membrane-lipid particle, no gene assigned.
- phosphatidylethanolamine (1-18:1, 2-16:1) [Golgi membrane] <-> phosphatidylethanolamine (1-18:1, 2-16:1) [endoplasmic reticulum membrane]. phosphatidylethanolamine (1-18:1, 2-16:1) transport, Golgi membrane-ER membrane, no gene assigned.
- phosphatidylethanolamine (1-18:1, 2-16:1) [vacuolar membrane] <-> phosphatidylethanolamine (1-18:1, 2-16:1) [endoplasmic reticulum membrane]. phosphatidylethanolamine (1-18:1, 2-16:1) transport, vacuolar membrane-ER membrane, no gene assigned.
- phosphatidylethanolamine (1-18:1, 2-16:1) [endoplasmic reticulum membrane] <-> phosphatidylethanolamine (1-18:1, 2-16:1) [cell envelope]. phosphatidylethanolamine (1-18:1, 2-16:1) transport, ER membrane-cell envelope, no gene assigned.
- phosphatidylethanolamine (1-16:0, 2-18:1) [mitochondrial membrane] <-> phosphatidylethanolamine (1-16:0, 2-18:1) [endoplasmic reticulum membrane]. phosphatidylethanolamine (1-16:0, 2-18:1) transport, mitochondrial membrane-ER membrane, no gene assigned.
- phosphatidylethanolamine (1-16:0, 2-18:1) [endoplasmic reticulum membrane] -> 0.718008 phosphatidylethanolamine backbone [endoplasmic reticulum membrane] + 0.256429 C16:0 chain [cytoplasm] + 0.282467 C18:1 chain [cytoplasm]. phosphatidylethanolamine (1-16:0, 2-18:1) [endoplasmic reticulum membrane] SLIME rxn, no gene assigned.
- phosphatidylethanolamine (1-16:0, 2-18:1) [endoplasmic reticulum membrane] <-> phosphatidylethanolamine (1-16:0, 2-18:1) [lipid particle]. phosphatidylethanolamine (1-16:0, 2-18:1) transport, ER membrane-lipid particle, no gene assigned.
- phosphatidylethanolamine (1-16:0, 2-18:1) [Golgi membrane] <-> phosphatidylethanolamine (1-16:0, 2-18:1) [endoplasmic reticulum membrane]. phosphatidylethanolamine (1-16:0, 2-18:1) transport, Golgi membrane-ER membrane, no gene assigned.
- phosphatidylethanolamine (1-16:0, 2-18:1) [vacuolar membrane] <-> phosphatidylethanolamine (1-16:0, 2-18:1) [endoplasmic reticulum membrane]. phosphatidylethanolamine (1-16:0, 2-18:1) transport, vacuolar membrane-ER membrane, no gene assigned.
- phosphatidylethanolamine (1-16:0, 2-18:1) [endoplasmic reticulum membrane] <-> phosphatidylethanolamine (1-16:0, 2-18:1) [cell envelope]. phosphatidylethanolamine (1-16:0, 2-18:1) transport, ER membrane-cell envelope, no gene assigned.
- phosphatidylethanolamine (1-16:1, 2-18:1) [mitochondrial membrane] <-> phosphatidylethanolamine (1-16:1, 2-18:1) [endoplasmic reticulum membrane]. phosphatidylethanolamine (1-16:1, 2-18:1) transport, mitochondrial membrane-ER membrane, no gene assigned.
- phosphatidylethanolamine (1-16:1, 2-18:1) [endoplasmic reticulum membrane] -> 0.715992 phosphatidylethanolamine backbone [endoplasmic reticulum membrane] + 0.254413 C16:1 chain [cytoplasm] + 0.282467 C18:1 chain [cytoplasm]. phosphatidylethanolamine (1-16:1, 2-18:1) [endoplasmic reticulum membrane] SLIME rxn, no gene assigned.
- phosphatidylethanolamine (1-16:1, 2-18:1) [endoplasmic reticulum membrane] <-> phosphatidylethanolamine (1-16:1, 2-18:1) [lipid particle]. phosphatidylethanolamine (1-16:1, 2-18:1) transport, ER membrane-lipid particle, no gene assigned.
- phosphatidylethanolamine (1-16:1, 2-18:1) [Golgi membrane] <-> phosphatidylethanolamine (1-16:1, 2-18:1) [endoplasmic reticulum membrane]. phosphatidylethanolamine (1-16:1, 2-18:1) transport, Golgi membrane-ER membrane, no gene assigned.
- phosphatidylethanolamine (1-16:1, 2-18:1) [vacuolar membrane] <-> phosphatidylethanolamine (1-16:1, 2-18:1) [endoplasmic reticulum membrane]. phosphatidylethanolamine (1-16:1, 2-18:1) transport, vacuolar membrane-ER membrane, no gene assigned.
- phosphatidylethanolamine (1-16:1, 2-18:1) [endoplasmic reticulum membrane] <-> phosphatidylethanolamine (1-16:1, 2-18:1) [cell envelope]. phosphatidylethanolamine (1-16:1, 2-18:1) transport, ER membrane-cell envelope, no gene assigned.
- phosphatidylethanolamine (1-18:0, 2-18:1) [mitochondrial membrane] <-> phosphatidylethanolamine (1-18:0, 2-18:1) [endoplasmic reticulum membrane]. phosphatidylethanolamine (1-18:0, 2-18:1) transport, mitochondrial membrane-ER membrane, no gene assigned.
- phosphatidylethanolamine (1-18:0, 2-18:1) [endoplasmic reticulum membrane] -> 0.746062 phosphatidylethanolamine backbone [endoplasmic reticulum membrane] + 0.284483 C18:0 chain [cytoplasm] + 0.282467 C18:1 chain [cytoplasm]. phosphatidylethanolamine (1-18:0, 2-18:1) [endoplasmic reticulum membrane] SLIME rxn, no gene assigned.
- phosphatidylethanolamine (1-18:0, 2-18:1) [endoplasmic reticulum membrane] <-> phosphatidylethanolamine (1-18:0, 2-18:1) [lipid particle]. phosphatidylethanolamine (1-18:0, 2-18:1) transport, ER membrane-lipid particle, no gene assigned.
- phosphatidylethanolamine (1-18:0, 2-18:1) [Golgi membrane] <-> phosphatidylethanolamine (1-18:0, 2-18:1) [endoplasmic reticulum membrane]. phosphatidylethanolamine (1-18:0, 2-18:1) transport, Golgi membrane-ER membrane, no gene assigned.
- phosphatidylethanolamine (1-18:0, 2-18:1) [vacuolar membrane] <-> phosphatidylethanolamine (1-18:0, 2-18:1) [endoplasmic reticulum membrane]. phosphatidylethanolamine (1-18:0, 2-18:1) transport, vacuolar membrane-ER membrane, no gene assigned.
- phosphatidylethanolamine (1-18:0, 2-18:1) [endoplasmic reticulum membrane] <-> phosphatidylethanolamine (1-18:0, 2-18:1) [cell envelope]. phosphatidylethanolamine (1-18:0, 2-18:1) transport, ER membrane-cell envelope, no gene assigned.
- phosphatidylethanolamine (1-18:1, 2-18:1) [mitochondrial membrane] <-> phosphatidylethanolamine (1-18:1, 2-18:1) [endoplasmic reticulum membrane]. phosphatidylethanolamine (1-18:1, 2-18:1) transport, mitochondrial membrane-ER membrane, no gene assigned.
- phosphatidylethanolamine (1-18:1, 2-18:1) [endoplasmic reticulum membrane] -> 0.744046 phosphatidylethanolamine backbone [endoplasmic reticulum membrane] + 0.564934 C18:1 chain [cytoplasm]. phosphatidylethanolamine (1-18:1, 2-18:1) [endoplasmic reticulum membrane] SLIME rxn, no gene assigned.
- phosphatidylethanolamine (1-18:1, 2-18:1) [endoplasmic reticulum membrane] <-> phosphatidylethanolamine (1-18:1, 2-18:1) [lipid particle]. phosphatidylethanolamine (1-18:1, 2-18:1) transport, ER membrane-lipid particle, no gene assigned.
- phosphatidylethanolamine (1-18:1, 2-18:1) [Golgi membrane] <-> phosphatidylethanolamine (1-18:1, 2-18:1) [endoplasmic reticulum membrane]. phosphatidylethanolamine (1-18:1, 2-18:1) transport, Golgi membrane-ER membrane, no gene assigned.
- phosphatidylethanolamine (1-18:1, 2-18:1) [vacuolar membrane] <-> phosphatidylethanolamine (1-18:1, 2-18:1) [endoplasmic reticulum membrane]. phosphatidylethanolamine (1-18:1, 2-18:1) transport, vacuolar membrane-ER membrane, no gene assigned.
- phosphatidylethanolamine (1-18:1, 2-18:1) [endoplasmic reticulum membrane] <-> phosphatidylethanolamine (1-18:1, 2-18:1) [cell envelope]. phosphatidylethanolamine (1-18:1, 2-18:1) transport, ER membrane-cell envelope, no gene assigned.
- phosphatidyl-L-serine (1-16:0, 2-16:1) [endoplasmic reticulum membrane] <-> phosphatidyl-L-serine (1-16:0, 2-16:1) [Golgi membrane]. phosphatidyl-L-serine (1-16:0, 2-16:1) transport, ER membrane-Golgi membrane, no gene assigned.
- phosphatidyl-L-serine (1-16:1, 2-16:1) [endoplasmic reticulum membrane] <-> phosphatidyl-L-serine (1-16:1, 2-16:1) [Golgi membrane]. phosphatidyl-L-serine (1-16:1, 2-16:1) transport, ER membrane-Golgi membrane, no gene assigned.
- phosphatidyl-L-serine (1-18:0, 2-16:1) [endoplasmic reticulum membrane] <-> phosphatidyl-L-serine (1-18:0, 2-16:1) [Golgi membrane]. phosphatidyl-L-serine (1-18:0, 2-16:1) transport, ER membrane-Golgi membrane, no gene assigned.
- phosphatidyl-L-serine (1-18:1, 2-16:1) [endoplasmic reticulum membrane] <-> phosphatidyl-L-serine (1-18:1, 2-16:1) [Golgi membrane]. phosphatidyl-L-serine (1-18:1, 2-16:1) transport, ER membrane-Golgi membrane, no gene assigned.
- phosphatidyl-L-serine (1-16:0, 2-18:1) [endoplasmic reticulum membrane] <-> phosphatidyl-L-serine (1-16:0, 2-18:1) [Golgi membrane]. phosphatidyl-L-serine (1-16:0, 2-18:1) transport, ER membrane-Golgi membrane, no gene assigned.
- phosphatidyl-L-serine (1-16:1, 2-18:1) [endoplasmic reticulum membrane] <-> phosphatidyl-L-serine (1-16:1, 2-18:1) [Golgi membrane]. phosphatidyl-L-serine (1-16:1, 2-18:1) transport, ER membrane-Golgi membrane, no gene assigned.
- phosphatidyl-L-serine (1-18:0, 2-18:1) [endoplasmic reticulum membrane] <-> phosphatidyl-L-serine (1-18:0, 2-18:1) [Golgi membrane]. phosphatidyl-L-serine (1-18:0, 2-18:1) transport, ER membrane-Golgi membrane, no gene assigned.
- phosphatidyl-L-serine (1-18:1, 2-18:1) [endoplasmic reticulum membrane] <-> phosphatidyl-L-serine (1-18:1, 2-18:1) [Golgi membrane]. phosphatidyl-L-serine (1-18:1, 2-18:1) transport, ER membrane-Golgi membrane, no gene assigned.
- phosphatidyl-L-serine (1-16:0, 2-16:1) [endoplasmic reticulum membrane] <-> phosphatidyl-L-serine (1-16:0, 2-16:1) [vacuolar membrane]. phosphatidyl-L-serine (1-16:0, 2-16:1) transport, ER membrane-vacuolar membrane, no gene assigned.
- phosphatidyl-L-serine (1-16:1, 2-16:1) [endoplasmic reticulum membrane] <-> phosphatidyl-L-serine (1-16:1, 2-16:1) [vacuolar membrane]. phosphatidyl-L-serine (1-16:1, 2-16:1) transport, ER membrane-vacuolar membrane, no gene assigned.
- phosphatidyl-L-serine (1-18:0, 2-16:1) [endoplasmic reticulum membrane] <-> phosphatidyl-L-serine (1-18:0, 2-16:1) [vacuolar membrane]. phosphatidyl-L-serine (1-18:0, 2-16:1) transport, ER membrane-vacuolar membrane, no gene assigned.
- phosphatidyl-L-serine (1-18:1, 2-16:1) [endoplasmic reticulum membrane] <-> phosphatidyl-L-serine (1-18:1, 2-16:1) [vacuolar membrane]. phosphatidyl-L-serine (1-18:1, 2-16:1) transport, ER membrane-vacuolar membrane, no gene assigned.
- phosphatidyl-L-serine (1-16:0, 2-18:1) [endoplasmic reticulum membrane] <-> phosphatidyl-L-serine (1-16:0, 2-18:1) [vacuolar membrane]. phosphatidyl-L-serine (1-16:0, 2-18:1) transport, ER membrane-vacuolar membrane, no gene assigned.
- phosphatidyl-L-serine (1-16:1, 2-18:1) [endoplasmic reticulum membrane] <-> phosphatidyl-L-serine (1-16:1, 2-18:1) [vacuolar membrane]. phosphatidyl-L-serine (1-16:1, 2-18:1) transport, ER membrane-vacuolar membrane, no gene assigned.
- phosphatidyl-L-serine (1-18:0, 2-18:1) [endoplasmic reticulum membrane] <-> phosphatidyl-L-serine (1-18:0, 2-18:1) [vacuolar membrane]. phosphatidyl-L-serine (1-18:0, 2-18:1) transport, ER membrane-vacuolar membrane, no gene assigned.
- phosphatidyl-L-serine (1-18:1, 2-18:1) [endoplasmic reticulum membrane] <-> phosphatidyl-L-serine (1-18:1, 2-18:1) [vacuolar membrane]. phosphatidyl-L-serine (1-18:1, 2-18:1) transport, ER membrane-vacuolar membrane, no gene assigned.
- phosphatidylcholine (1-16:0, 2-16:1) [endoplasmic reticulum membrane] <-> phosphatidylcholine (1-16:0, 2-16:1) [cell envelope]. phosphatidylcholine (1-16:0, 2-16:1) transport, ER membrane-cell envelope, no gene assigned.
- phosphatidylcholine (1-16:1, 2-16:1) [endoplasmic reticulum membrane] <-> phosphatidylcholine (1-16:1, 2-16:1) [cell envelope]. phosphatidylcholine (1-16:1, 2-16:1) transport, ER membrane-cell envelope, no gene assigned.
- phosphatidylcholine (1-18:0, 2-16:1) [endoplasmic reticulum membrane] <-> phosphatidylcholine (1-18:0, 2-16:1) [cell envelope]. phosphatidylcholine (1-18:0, 2-16:1) transport, ER membrane-cell envelope, no gene assigned.
- phosphatidylcholine (1-18:1, 2-16:1) [endoplasmic reticulum membrane] <-> phosphatidylcholine (1-18:1, 2-16:1) [cell envelope]. phosphatidylcholine (1-18:1, 2-16:1) transport, ER membrane-cell envelope, no gene assigned.
- phosphatidylcholine (1-16:0, 2-18:1) [endoplasmic reticulum membrane] <-> phosphatidylcholine (1-16:0, 2-18:1) [cell envelope]. phosphatidylcholine (1-16:0, 2-18:1) transport, ER membrane-cell envelope, no gene assigned.
- phosphatidylcholine (1-16:1, 2-18:1) [endoplasmic reticulum membrane] <-> phosphatidylcholine (1-16:1, 2-18:1) [cell envelope]. phosphatidylcholine (1-16:1, 2-18:1) transport, ER membrane-cell envelope, no gene assigned.
- phosphatidylcholine (1-18:0, 2-18:1) [endoplasmic reticulum membrane] <-> phosphatidylcholine (1-18:0, 2-18:1) [cell envelope]. phosphatidylcholine (1-18:0, 2-18:1) transport, ER membrane-cell envelope, no gene assigned.
- phosphatidylcholine (1-18:1, 2-18:1) [endoplasmic reticulum membrane] <-> phosphatidylcholine (1-18:1, 2-18:1) [cell envelope]. phosphatidylcholine (1-18:1, 2-18:1) transport, ER membrane-cell envelope, no gene assigned.
- phosphatidyl-L-serine (1-16:0, 2-16:1) [endoplasmic reticulum membrane] <-> phosphatidyl-L-serine (1-16:0, 2-16:1) [cell envelope]. phosphatidyl-L-serine (1-16:0, 2-16:1) transport, ER membrane-cell envelope, no gene assigned.
- phosphatidyl-L-serine (1-16:1, 2-16:1) [endoplasmic reticulum membrane] <-> phosphatidyl-L-serine (1-16:1, 2-16:1) [cell envelope]. phosphatidyl-L-serine (1-16:1, 2-16:1) transport, ER membrane-cell envelope, no gene assigned.
- phosphatidyl-L-serine (1-18:0, 2-16:1) [endoplasmic reticulum membrane] <-> phosphatidyl-L-serine (1-18:0, 2-16:1) [cell envelope]. phosphatidyl-L-serine (1-18:0, 2-16:1) transport, ER membrane-cell envelope, no gene assigned.
- phosphatidyl-L-serine (1-18:1, 2-16:1) [endoplasmic reticulum membrane] <-> phosphatidyl-L-serine (1-18:1, 2-16:1) [cell envelope]. phosphatidyl-L-serine (1-18:1, 2-16:1) transport, ER membrane-cell envelope, no gene assigned.
- phosphatidyl-L-serine (1-16:0, 2-18:1) [endoplasmic reticulum membrane] <-> phosphatidyl-L-serine (1-16:0, 2-18:1) [cell envelope]. phosphatidyl-L-serine (1-16:0, 2-18:1) transport, ER membrane-cell envelope, no gene assigned.
- phosphatidyl-L-serine (1-16:1, 2-18:1) [endoplasmic reticulum membrane] <-> phosphatidyl-L-serine (1-16:1, 2-18:1) [cell envelope]. phosphatidyl-L-serine (1-16:1, 2-18:1) transport, ER membrane-cell envelope, no gene assigned.
- phosphatidyl-L-serine (1-18:0, 2-18:1) [endoplasmic reticulum membrane] <-> phosphatidyl-L-serine (1-18:0, 2-18:1) [cell envelope]. phosphatidyl-L-serine (1-18:0, 2-18:1) transport, ER membrane-cell envelope, no gene assigned.
- phosphatidyl-L-serine (1-18:1, 2-18:1) [endoplasmic reticulum membrane] <-> phosphatidyl-L-serine (1-18:1, 2-18:1) [cell envelope]. phosphatidyl-L-serine (1-18:1, 2-18:1) transport, ER membrane-cell envelope, no gene assigned.
- lignoceric acid [cell envelope] <-> lignoceric acid [endoplasmic reticulum membrane]. lignoceric acid transport, cell envelope-ER membrane, no gene assigned.
- lignoceric acid [endoplasmic reticulum membrane] <-> lignoceric acid [lipid particle]. lignoceric acid transport, ER membrane-lipid particle, no gene assigned.
- CoA + ATP + lignoceric acid <-> diphosphate + AMP + tetracosanoyl-CoA in the lipid particle. fatty-acid--CoA ligase (lignoceric acid), lipid particle, encoded by COBRAProtein49 [FAT1]. PMID 22345606.
- lignoceric acid [endoplasmic reticulum membrane] <-> lignoceric acid [endoplasmic reticulum]. lignoceric acid transport, ER membrane-ER, no gene assigned.
- cerotic acid [cell envelope] <-> cerotic acid [endoplasmic reticulum membrane]. cerotic acid transport, cell envelope-ER membrane, no gene assigned.
- cerotic acid [endoplasmic reticulum membrane] <-> cerotic acid [lipid particle]. cerotic acid transport, ER membrane-lipid particle, no gene assigned.
- CoA + ATP + cerotic acid <-> diphosphate + AMP + hexacosanoyl-CoA in the lipid particle. fatty-acid--CoA ligase (cerotic acid), lipid particle, encoded by COBRAProtein49 [FAT1]. PMID 22345606.
- cerotic acid [endoplasmic reticulum membrane] <-> cerotic acid [endoplasmic reticulum]. cerotic acid transport, ER membrane-ER, no gene assigned.
- phosphatidate (1-16:0, 2-16:1) [cell envelope] <-> phosphatidate (1-16:0, 2-16:1) [endoplasmic reticulum membrane]. phosphatidate (1-16:0, 2-16:1) transport, cell envelope-ER membrane, no gene assigned.
- phosphatidate (1-16:0, 2-16:1) [endoplasmic reticulum membrane] <-> phosphatidate (1-16:0, 2-16:1) [mitochondrial membrane]. phosphatidate (1-16:0, 2-16:1) transport, ER membrane-mitochondrial membrane, no gene assigned.
- phosphatidate (1-16:0, 2-16:1) [endoplasmic reticulum membrane] <-> phosphatidate (1-16:0, 2-16:1) [Golgi membrane]. phosphatidate (1-16:0, 2-16:1) transport, ER membrane-Golgi membrane, no gene assigned.
- phosphatidate (1-16:0, 2-16:1) + H2O -> phosphate + diglyceride (1-16:0, 2-16:1) in the Golgi membrane. PA phosphatase (1-16:0, 2-16:1), Golgi membrane (EC 3.1.3.-, 3.1.3.4), encoded by COBRAProtein229 [LPP1]. PMID 22345606.
- phosphatidate (1-16:0, 2-16:1) + ATP <-> ADP + 1,2-diacylglycerol 3-diphosphate (1-16:0, 2-16:1) in the Golgi membrane. PA kinase (1-16:0, 2-16:1), Golgi membrane, no gene assigned.
- H2O + 1,2-diacylglycerol 3-diphosphate (1-16:0, 2-16:1) -> phosphatidate (1-16:0, 2-16:1) + phosphate + H+ in the Golgi membrane. DGPP phosphatase (1-16:0, 2-16:1), Golgi membrane (EC 3.1.3.-, 3.1.3.4), encoded by COBRAProtein229 [LPP1]. PMID 22345606.
- phosphatidate (1-16:0, 2-16:1) [endoplasmic reticulum membrane] <-> phosphatidate (1-16:0, 2-16:1) [vacuolar membrane]. phosphatidate (1-16:0, 2-16:1) transport, ER membrane-vacuolar membrane, no gene assigned.
- phosphatidate (1-16:0, 2-16:1) + ATP <-> ADP + 1,2-diacylglycerol 3-diphosphate (1-16:0, 2-16:1) in the vacuolar membrane. PA kinase (1-16:0, 2-16:1), vacuolar membrane, no gene assigned.
- phosphatidate (1-16:0, 2-16:1) [endoplasmic reticulum membrane] -> 0.64487 phosphatidate backbone [endoplasmic reticulum membrane] + 0.256429 C16:0 chain [cytoplasm] + 0.254413 C16:1 chain [cytoplasm]. phosphatidate (1-16:0, 2-16:1) [endoplasmic reticulum membrane] SLIME rxn, no gene assigned.
- phosphatidate (1-16:1, 2-16:1) [cell envelope] <-> phosphatidate (1-16:1, 2-16:1) [endoplasmic reticulum membrane]. phosphatidate (1-16:1, 2-16:1) transport, cell envelope-ER membrane, no gene assigned.
- phosphatidate (1-16:1, 2-16:1) [endoplasmic reticulum membrane] <-> phosphatidate (1-16:1, 2-16:1) [mitochondrial membrane]. phosphatidate (1-16:1, 2-16:1) transport, ER membrane-mitochondrial membrane, no gene assigned.
- phosphatidate (1-16:1, 2-16:1) [endoplasmic reticulum membrane] <-> phosphatidate (1-16:1, 2-16:1) [Golgi membrane]. phosphatidate (1-16:1, 2-16:1) transport, ER membrane-Golgi membrane, no gene assigned.
- H2O + phosphatidate (1-16:1, 2-16:1) -> phosphate + diglyceride (1-16:1, 2-16:1) in the Golgi membrane. PA phosphatase (1-16:1, 2-16:1), Golgi membrane (EC 3.1.3.-, 3.1.3.4), encoded by COBRAProtein229 [LPP1]. PMID 22345606.
- phosphatidate (1-16:1, 2-16:1) + ATP <-> ADP + 1,2-diacylglycerol 3-diphosphate (1-16:1, 2-16:1) in the Golgi membrane. PA kinase (1-16:1, 2-16:1), Golgi membrane, no gene assigned.
- H2O + 1,2-diacylglycerol 3-diphosphate (1-16:1, 2-16:1) -> phosphate + phosphatidate (1-16:1, 2-16:1) + H+ in the Golgi membrane. DGPP phosphatase (1-16:1, 2-16:1), Golgi membrane (EC 3.1.3.-, 3.1.3.4), encoded by COBRAProtein229 [LPP1]. PMID 22345606.
- phosphatidate (1-16:1, 2-16:1) [endoplasmic reticulum membrane] <-> phosphatidate (1-16:1, 2-16:1) [vacuolar membrane]. phosphatidate (1-16:1, 2-16:1) transport, ER membrane-vacuolar membrane, no gene assigned.
- phosphatidate (1-16:1, 2-16:1) + ATP <-> ADP + 1,2-diacylglycerol 3-diphosphate (1-16:1, 2-16:1) in the vacuolar membrane. PA kinase (1-16:1, 2-16:1), vacuolar membrane, no gene assigned.
- phosphatidate (1-16:1, 2-16:1) [endoplasmic reticulum membrane] -> 0.64487 phosphatidate backbone [endoplasmic reticulum membrane] + 0.508826 C16:1 chain [cytoplasm]. phosphatidate (1-16:1, 2-16:1) [endoplasmic reticulum membrane] SLIME rxn, no gene assigned.
- phosphatidate (1-18:0, 2-16:1) [cell envelope] <-> phosphatidate (1-18:0, 2-16:1) [endoplasmic reticulum membrane]. phosphatidate (1-18:0, 2-16:1) transport, cell envelope-ER membrane, no gene assigned.
- phosphatidate (1-18:0, 2-16:1) [endoplasmic reticulum membrane] <-> phosphatidate (1-18:0, 2-16:1) [mitochondrial membrane]. phosphatidate (1-18:0, 2-16:1) transport, ER membrane-mitochondrial membrane, no gene assigned.
- phosphatidate (1-18:0, 2-16:1) [endoplasmic reticulum membrane] <-> phosphatidate (1-18:0, 2-16:1) [Golgi membrane]. phosphatidate (1-18:0, 2-16:1) transport, ER membrane-Golgi membrane, no gene assigned.
- H2O + phosphatidate (1-18:0, 2-16:1) -> phosphate + diglyceride (1-18:0, 2-16:1) in the Golgi membrane. PA phosphatase (1-18:0, 2-16:1), Golgi membrane (EC 3.1.3.-, 3.1.3.4), encoded by COBRAProtein229 [LPP1]. PMID 22345606.
- phosphatidate (1-18:0, 2-16:1) + ATP <-> ADP + 1,2-diacylglycerol 3-diphosphate (1-18:0, 2-16:1) in the Golgi membrane. PA kinase (1-18:0, 2-16:1), Golgi membrane, no gene assigned.
- H2O + 1,2-diacylglycerol 3-diphosphate (1-18:0, 2-16:1) -> phosphate + phosphatidate (1-18:0, 2-16:1) + H+ in the Golgi membrane. DGPP phosphatase (1-18:0, 2-16:1), Golgi membrane (EC 3.1.3.-, 3.1.3.4), encoded by COBRAProtein229 [LPP1]. PMID 22345606.
- phosphatidate (1-18:0, 2-16:1) [endoplasmic reticulum membrane] <-> phosphatidate (1-18:0, 2-16:1) [vacuolar membrane]. phosphatidate (1-18:0, 2-16:1) transport, ER membrane-vacuolar membrane, no gene assigned.
- phosphatidate (1-18:0, 2-16:1) + ATP <-> ADP + 1,2-diacylglycerol 3-diphosphate (1-18:0, 2-16:1) in the vacuolar membrane. PA kinase (1-18:0, 2-16:1), vacuolar membrane, no gene assigned.
- phosphatidate (1-18:0, 2-16:1) [endoplasmic reticulum membrane] -> 0.67494 phosphatidate backbone [endoplasmic reticulum membrane] + 0.254413 C16:1 chain [cytoplasm] + 0.284483 C18:0 chain [cytoplasm]. phosphatidate (1-18:0, 2-16:1) [endoplasmic reticulum membrane] SLIME rxn, no gene assigned.
- phosphatidate (1-18:1, 2-16:1) [cell envelope] <-> phosphatidate (1-18:1, 2-16:1) [endoplasmic reticulum membrane]. phosphatidate (1-18:1, 2-16:1) transport, cell envelope-ER membrane, no gene assigned.
- phosphatidate (1-18:1, 2-16:1) [endoplasmic reticulum membrane] <-> phosphatidate (1-18:1, 2-16:1) [mitochondrial membrane]. phosphatidate (1-18:1, 2-16:1) transport, ER membrane-mitochondrial membrane, no gene assigned.
- phosphatidate (1-18:1, 2-16:1) [endoplasmic reticulum membrane] <-> phosphatidate (1-18:1, 2-16:1) [Golgi membrane]. phosphatidate (1-18:1, 2-16:1) transport, ER membrane-Golgi membrane, no gene assigned.
- H2O + phosphatidate (1-18:1, 2-16:1) -> phosphate + diglyceride (1-18:1, 2-16:1) in the Golgi membrane. PA phosphatase (1-18:1, 2-16:1), Golgi membrane (EC 3.1.3.-, 3.1.3.4), encoded by COBRAProtein229 [LPP1]. PMID 22345606.
- phosphatidate (1-18:1, 2-16:1) + ATP <-> ADP + 1,2-diacylglycerol 3-diphosphate (1-18:1, 2-16:1) in the Golgi membrane. PA kinase (1-18:1, 2-16:1), Golgi membrane, no gene assigned.
- H2O + 1,2-diacylglycerol 3-diphosphate (1-18:1, 2-16:1) -> phosphate + phosphatidate (1-18:1, 2-16:1) + H+ in the Golgi membrane. DGPP phosphatase (1-18:1, 2-16:1), Golgi membrane (EC 3.1.3.-, 3.1.3.4), encoded by COBRAProtein229 [LPP1]. PMID 22345606.
- phosphatidate (1-18:1, 2-16:1) [endoplasmic reticulum membrane] <-> phosphatidate (1-18:1, 2-16:1) [vacuolar membrane]. phosphatidate (1-18:1, 2-16:1) transport, ER membrane-vacuolar membrane, no gene assigned.
- phosphatidate (1-18:1, 2-16:1) + ATP <-> ADP + 1,2-diacylglycerol 3-diphosphate (1-18:1, 2-16:1) in the vacuolar membrane. PA kinase (1-18:1, 2-16:1), vacuolar membrane, no gene assigned.
- phosphatidate (1-18:1, 2-16:1) [endoplasmic reticulum membrane] -> 0.672924 phosphatidate backbone [endoplasmic reticulum membrane] + 0.254413 C16:1 chain [cytoplasm] + 0.282467 C18:1 chain [cytoplasm]. phosphatidate (1-18:1, 2-16:1) [endoplasmic reticulum membrane] SLIME rxn, no gene assigned.
- 1-phosphatidyl-1D-myo-inositol 4-phosphate (1-16:0, 2-16:1) [cell envelope] <-> 1-phosphatidyl-1D-myo-inositol 4-phosphate (1-16:0, 2-16:1) [endoplasmic reticulum membrane]. 1-phosphatidyl-1D-myo-inositol 4-phosphate (1-16:0, 2-16:1) transport, cell envelope-ER membrane, no gene assigned.
- 1-phosphatidyl-1D-myo-inositol 4-phosphate (1-16:1, 2-16:1) [cell envelope] <-> 1-phosphatidyl-1D-myo-inositol 4-phosphate (1-16:1, 2-16:1) [endoplasmic reticulum membrane]. 1-phosphatidyl-1D-myo-inositol 4-phosphate (1-16:1, 2-16:1) transport, cell envelope-ER membrane, no gene assigned.
- 1-phosphatidyl-1D-myo-inositol 4-phosphate (1-18:0, 2-16:1) [cell envelope] <-> 1-phosphatidyl-1D-myo-inositol 4-phosphate (1-18:0, 2-16:1) [endoplasmic reticulum membrane]. 1-phosphatidyl-1D-myo-inositol 4-phosphate (1-18:0, 2-16:1) transport, cell envelope-ER membrane, no gene assigned.
- 1-phosphatidyl-1D-myo-inositol 4-phosphate (1-18:1, 2-16:1) [cell envelope] <-> 1-phosphatidyl-1D-myo-inositol 4-phosphate (1-18:1, 2-16:1) [endoplasmic reticulum membrane]. 1-phosphatidyl-1D-myo-inositol 4-phosphate (1-18:1, 2-16:1) transport, cell envelope-ER membrane, no gene assigned.
- 1-phosphatidyl-1D-myo-inositol 4-phosphate (1-16:0, 2-18:1) [cell envelope] <-> 1-phosphatidyl-1D-myo-inositol 4-phosphate (1-16:0, 2-18:1) [endoplasmic reticulum membrane]. 1-phosphatidyl-1D-myo-inositol 4-phosphate (1-16:0, 2-18:1) transport, cell envelope-ER membrane, no gene assigned.
- 1-phosphatidyl-1D-myo-inositol 4-phosphate (1-16:1, 2-18:1) [cell envelope] <-> 1-phosphatidyl-1D-myo-inositol 4-phosphate (1-16:1, 2-18:1) [endoplasmic reticulum membrane]. 1-phosphatidyl-1D-myo-inositol 4-phosphate (1-16:1, 2-18:1) transport, cell envelope-ER membrane, no gene assigned.
- 1-phosphatidyl-1D-myo-inositol 4-phosphate (1-18:0, 2-18:1) [cell envelope] <-> 1-phosphatidyl-1D-myo-inositol 4-phosphate (1-18:0, 2-18:1) [endoplasmic reticulum membrane]. 1-phosphatidyl-1D-myo-inositol 4-phosphate (1-18:0, 2-18:1) transport, cell envelope-ER membrane, no gene assigned.
- 1-phosphatidyl-1D-myo-inositol 4-phosphate (1-18:1, 2-18:1) [cell envelope] <-> 1-phosphatidyl-1D-myo-inositol 4-phosphate (1-18:1, 2-18:1) [endoplasmic reticulum membrane]. 1-phosphatidyl-1D-myo-inositol 4-phosphate (1-18:1, 2-18:1) transport, cell envelope-ER membrane, no gene assigned.
- 1-phosphatidyl-1D-myo-inositol 4,5-bisphosphate (1-16:0, 2-16:1) [cell envelope] <-> 1-phosphatidyl-1D-myo-inositol 4,5-bisphosphate (1-16:0, 2-16:1) [endoplasmic reticulum membrane]. 1-phosphatidyl-1D-myo-inositol 4,5-bisphosphate (1-16:0, 2-16:1) transport, cell envelope-ER membrane, no gene assigned.
- 1-phosphatidyl-1D-myo-inositol 4,5-bisphosphate (1-16:1, 2-16:1) [cell envelope] <-> 1-phosphatidyl-1D-myo-inositol 4,5-bisphosphate (1-16:1, 2-16:1) [endoplasmic reticulum membrane]. 1-phosphatidyl-1D-myo-inositol 4,5-bisphosphate (1-16:1, 2-16:1) transport, cell envelope-ER membrane, no gene assigned.
- 1-phosphatidyl-1D-myo-inositol 4,5-bisphosphate (1-18:0, 2-16:1) [cell envelope] <-> 1-phosphatidyl-1D-myo-inositol 4,5-bisphosphate (1-18:0, 2-16:1) [endoplasmic reticulum membrane]. 1-phosphatidyl-1D-myo-inositol 4,5-bisphosphate (1-18:0, 2-16:1) transport, cell envelope-ER membrane, no gene assigned.
- 1-phosphatidyl-1D-myo-inositol 4,5-bisphosphate (1-18:1, 2-16:1) [cell envelope] <-> 1-phosphatidyl-1D-myo-inositol 4,5-bisphosphate (1-18:1, 2-16:1) [endoplasmic reticulum membrane]. 1-phosphatidyl-1D-myo-inositol 4,5-bisphosphate (1-18:1, 2-16:1) transport, cell envelope-ER membrane, no gene assigned.
- 1-phosphatidyl-1D-myo-inositol 4,5-bisphosphate (1-16:0, 2-18:1) [cell envelope] <-> 1-phosphatidyl-1D-myo-inositol 4,5-bisphosphate (1-16:0, 2-18:1) [endoplasmic reticulum membrane]. 1-phosphatidyl-1D-myo-inositol 4,5-bisphosphate (1-16:0, 2-18:1) transport, cell envelope-ER membrane, no gene assigned.
- 1-phosphatidyl-1D-myo-inositol 4,5-bisphosphate (1-16:1, 2-18:1) [cell envelope] <-> 1-phosphatidyl-1D-myo-inositol 4,5-bisphosphate (1-16:1, 2-18:1) [endoplasmic reticulum membrane]. 1-phosphatidyl-1D-myo-inositol 4,5-bisphosphate (1-16:1, 2-18:1) transport, cell envelope-ER membrane, no gene assigned.
- 1-phosphatidyl-1D-myo-inositol 4,5-bisphosphate (1-18:0, 2-18:1) [cell envelope] <-> 1-phosphatidyl-1D-myo-inositol 4,5-bisphosphate (1-18:0, 2-18:1) [endoplasmic reticulum membrane]. 1-phosphatidyl-1D-myo-inositol 4,5-bisphosphate (1-18:0, 2-18:1) transport, cell envelope-ER membrane, no gene assigned.
- 1-phosphatidyl-1D-myo-inositol 4,5-bisphosphate (1-18:1, 2-18:1) [cell envelope] <-> 1-phosphatidyl-1D-myo-inositol 4,5-bisphosphate (1-18:1, 2-18:1) [endoplasmic reticulum membrane]. 1-phosphatidyl-1D-myo-inositol 4,5-bisphosphate (1-18:1, 2-18:1) transport, cell envelope-ER membrane, no gene assigned.
- zymosteryl palmitoleate [endoplasmic reticulum membrane] <-> zymosteryl palmitoleate [cell envelope]. zymosteryl palmitoleate transport, ER membrane-cell envelope, no gene assigned.
- H2O + zymosteryl palmitoleate -> H+ + zymosterol + palmitoleate in the cell envelope. zymosteryl ester hydrolase (16:1), cell envelope (EC 3.1.1.13), encoded by COBRAProtein585 [YEH2]. PMID 15632184.
- zymosteryl oleate [endoplasmic reticulum membrane] <-> zymosteryl oleate [cell envelope]. zymosteryl oleate transport, ER membrane-cell envelope, no gene assigned.
- H2O + zymosteryl oleate -> H+ + zymosterol + oleate in the cell envelope. zymosteryl ester hydrolase (18:1), cell envelope (EC 3.1.1.13), encoded by COBRAProtein585 [YEH2]. PMID 15632184.
- phosphate [endoplasmic reticulum] -> phosphate [endoplasmic reticulum membrane]. phosphate transport, ER-ER membrane, no gene assigned.
- 1-phosphatidyl-1D-myo-inositol 3,5-bisphosphate (1-16:0, 2-16:1) [vacuolar membrane] <-> 1-phosphatidyl-1D-myo-inositol 3,5-bisphosphate (1-16:0, 2-16:1) [cell envelope]. 1-phosphatidyl-1D-myo-inositol 3,5-bisphosphate (1-16:0, 2-16:1) transport, vacuolar membrane-cell envelope, no gene assigned.
- 1-phosphatidyl-1D-myo-inositol 3,5-bisphosphate (1-16:1, 2-16:1) [vacuolar membrane] <-> 1-phosphatidyl-1D-myo-inositol 3,5-bisphosphate (1-16:1, 2-16:1) [cell envelope]. 1-phosphatidyl-1D-myo-inositol 3,5-bisphosphate (1-16:1, 2-16:1) transport, vacuolar membrane-cell envelope, no gene assigned.
- 1-phosphatidyl-1D-myo-inositol 3,5-bisphosphate (1-18:0, 2-16:1) [vacuolar membrane] <-> 1-phosphatidyl-1D-myo-inositol 3,5-bisphosphate (1-18:0, 2-16:1) [cell envelope]. 1-phosphatidyl-1D-myo-inositol 3,5-bisphosphate (1-18:0, 2-16:1) transport, vacuolar membrane-cell envelope, no gene assigned.
- 1-phosphatidyl-1D-myo-inositol 3,5-bisphosphate (1-18:1, 2-16:1) [vacuolar membrane] <-> 1-phosphatidyl-1D-myo-inositol 3,5-bisphosphate (1-18:1, 2-16:1) [cell envelope]. 1-phosphatidyl-1D-myo-inositol 3,5-bisphosphate (1-18:1, 2-16:1) transport, vacuolar membrane-cell envelope, no gene assigned.
- 1-phosphatidyl-1D-myo-inositol 3,5-bisphosphate (1-16:0, 2-18:1) [vacuolar membrane] <-> 1-phosphatidyl-1D-myo-inositol 3,5-bisphosphate (1-16:0, 2-18:1) [cell envelope]. 1-phosphatidyl-1D-myo-inositol 3,5-bisphosphate (1-16:0, 2-18:1) transport, vacuolar membrane-cell envelope, no gene assigned.
- 1-phosphatidyl-1D-myo-inositol 3,5-bisphosphate (1-16:1, 2-18:1) [vacuolar membrane] <-> 1-phosphatidyl-1D-myo-inositol 3,5-bisphosphate (1-16:1, 2-18:1) [cell envelope]. 1-phosphatidyl-1D-myo-inositol 3,5-bisphosphate (1-16:1, 2-18:1) transport, vacuolar membrane-cell envelope, no gene assigned.
- 1-phosphatidyl-1D-myo-inositol 3,5-bisphosphate (1-18:0, 2-18:1) [vacuolar membrane] <-> 1-phosphatidyl-1D-myo-inositol 3,5-bisphosphate (1-18:0, 2-18:1) [cell envelope]. 1-phosphatidyl-1D-myo-inositol 3,5-bisphosphate (1-18:0, 2-18:1) transport, vacuolar membrane-cell envelope, no gene assigned.
- 1-phosphatidyl-1D-myo-inositol 3,5-bisphosphate (1-18:1, 2-18:1) [vacuolar membrane] <-> 1-phosphatidyl-1D-myo-inositol 3,5-bisphosphate (1-18:1, 2-18:1) [cell envelope]. 1-phosphatidyl-1D-myo-inositol 3,5-bisphosphate (1-18:1, 2-18:1) transport, vacuolar membrane-cell envelope, no gene assigned.
- H+ [mitochondrion] <-> H+ [mitochondrial membrane]. H+ transport, mitochondrion-mitochondrial membrane, no gene assigned.
- CMP [mitochondrion] <-> CMP [mitochondrial membrane]. CMP transport, mitochondrion-mitochondrial membrane, no gene assigned.
- phosphate [mitochondrion] <-> phosphate [mitochondrial membrane]. phosphate transport, mitochondrion-mitochondrial membrane, no gene assigned.
- diphosphate [mitochondrion] <-> diphosphate [mitochondrial membrane]. diphosphate transport, mitochondrion-mitochondrial membrane, no gene assigned.
- ATP + H2O -> ADP + H+ + phosphate in the cytoplasm. non-growth associated maintenance reaction, no gene assigned.
- 0.452121 Ala-tRNA(Ala) + 0.158399 Arg-tRNA(Arg) + 0.100172 Asn-tRNA(Asn) + 0.293183 Asp-tRNA(Asp) + 0.00646965 Cys-tRNA(Cys) + 0.103838 Gln-tRNA(Gln) + 0.297388 Glu-tRNA(Glu) + 0.286174 Gly-tRNA(Gly) + 0.0653434 His-tRNA(His) + 0.189884 Ile-tRNA(Ile) + 0.292105 Leu-tRNA(Leu) + 0.282077 Lys-tRNA(Lys) + 0.0499241 Met-tRNA(Met) + 0.131981 Phe-tRNA(Phe) + 0.16228 Pro-tRNA(Pro) + 0.18266 Ser-tRNA(Ser) + 0.18859 Thr-tRNA(Thr) + 0.0280351 Trp-tRNA(Trp) + 0.100495 Tyr-tRNA(Tyr) + 0.260727 Val-tRNA(Val) -> 0.452121 tRNA(Ala) + 0.158399 tRNA(Arg) + 0.100172 tRNA(Asn) + 0.293183 tRNA(Asp) + 0.00646965 tRNA(Cys) + 0.103838 tRNA(Gln) + 0.297388 tRNA(Glu) + 0.286174 tRNA(Gly) + 0.0653434 tRNA(His) + 0.189884 tRNA(Ile) + 0.292105 tRNA(Leu) + 0.282077 tRNA(Lys) + 0.0499241 tRNA(Met) + 0.131981 tRNA(Phe) + 0.16228 tRNA(Pro) + 0.18266 tRNA(Ser) + 0.18859 tRNA(Thr) + 0.0280351 tRNA(Trp) + 0.100495 tRNA(Tyr) + 0.260727 tRNA(Val) + protein in the cytoplasm. protein pseudoreaction, no gene assigned.
- Arg-tRNA(Arg) + Protein <-> H+ + tRNA(Arg) + L-Arginyl-protein in the cytoplasm. L-arginyl-tRNA(Arg):protein arginyltransferase (EC 2.3.2.8), encoded by COBRAProtein1066 [ATE1]. KEGG R03862.
- H2O + D-tyrosyl-tRNA(Tyr) <-> H+ + tRNA(Tyr) + D-tyrosine in the cytoplasm. D-aminoacyl-tRNA deacylase (DTD) (EC 3.1.1.96) (D-tyrosyl-tRNA(Tyr) deacylase) (Gly-tRNA(Ala) deacylase) (EC 3.1.1.-), encoded by COBRAProtein1041 [DTD1].
- ceramide-1 (C24) [Golgi] -> 0.652142 ceramide backbone [Golgi] + 0.284483 C18:0 chain [cytoplasm] + 0.368644 C24:0 chain [cytoplasm]. ceramide-1 (C24) [Golgi] SLIME rxn, no gene assigned.
- ceramide-1 (C26) [Golgi] -> 0.680196 ceramide backbone [Golgi] + 0.284483 C18:0 chain [cytoplasm] + 0.396698 C26:0 chain [cytoplasm]. ceramide-1 (C26) [Golgi] SLIME rxn, no gene assigned.
- ceramide-2 (C24) [Golgi] -> 0.668141 ceramide backbone [Golgi] + 0.284483 C18:0 chain [cytoplasm] + 0.368644 C24:0 chain [cytoplasm]. ceramide-2 (C24) [Golgi] SLIME rxn, no gene assigned.